Nitrogen cycle - Klebsiella pneumoniae 30684/NJST258_2
KEGG pathway kps01310
Organism: Klebsiella pneumoniae 30684/NJST258_2 (Prokaryotes > Bacteria > Enterobacteria > Klebsiella)
Derived from the reference map by orthology, which does not show that the pathway is active here.
Class: Pathway map

Dissimilatory nitrate reduction, nitrate => ammonia (module M00530, complete in this genome)
(1) Nitrate => Nitrite. Nitrite + Acceptor + H2O <=> Nitrate + Reduced acceptor (R00798, EC 1.7.99.-). Catalysed by nitrate reductase / nitrite oxidoreductase, alpha subunit: KPNJ2_02193, KPNJ2_02552; nitrate reductase / nitrite oxidoreductase, beta subunit: KPNJ2_02194, KPNJ2_02551; assimilatory nitrate reductase catalytic subunit: KPNJ2_02185; nitrate reductase gamma subunit: KPNJ2_02196, KPNJ2_02549. Alternatively: Nitrate + Hydroquinone <=> Nitrite + Quinone + H2O (R09497, EC 1.7.5.1). Catalysed by nitrate reductase / nitrite oxidoreductase, alpha subunit: KPNJ2_02193, KPNJ2_02552; nitrate reductase / nitrite oxidoreductase, beta subunit: KPNJ2_02194, KPNJ2_02551; nitrate reductase gamma subunit: KPNJ2_02196, KPNJ2_02549.
(2) Nitrite => Ammonia. Ammonia + 3 NAD+ + 2 H2O <=> Nitrite + 3 NADH + 3 H+ (R00787, EC 1.7.1.15, 1.7.1.4). Catalysed by nitrite reductase [NAD(P)H]: KPNJ2_02184; nitrite reductase (NADH) large subunit: KPNJ2_00385; nitrite reductase (NADH) small subunit: KPNJ2_00384.

Modules complete in this genome
- Assimilatory nitrate reduction, nitrate => ammonia (M00531)
- Dissimilatory nitrate reduction, nitrate => ammonia (M00530)
